Nicotinate and nicotinamide metabolism in Gardnerella vaginalis
Subsystem of 2702.179 (emmamglass/bacterialvaginosis_interactions), a genome-scale metabolic model of Gardnerella vaginalis. It holds 12 reactions and 14 genes.
The model file names no subsystems; reactions are grouped by the subsystem or pathway that their identifiers have in BiGG, VMH, KEGG or MetaCyc, so a group may be only a fragment of its pathway.
Gene identifiers with a prefix, such as poc:NCTC13071_01717, appear to be sequence matches in KEGG and can belong to other species.

1. NAD diphosphatase, EC 3.6.1.22, 3.6.1.9
   H2O + NAD -> AMP + 2 H+ + Nicotinamide ribonucleotide  (cytosol)
   Genes: poc:NCTC13071_01717

2. Nicotinamide ribonucleotide phosphohydrolase, EC 3.1.3.5
   Nicotinamide ribonucleotide + H2O <-> N-Ribosylnicotinamide + Phosphate  (cytosol)
   Genes: bana:BARAN1_0251

3. N-ribosylnicotinamide ribohydrolase, EC 3.2.2.-, 3.2.2.1
   H2O + N-Ribosylnicotinamide -> Nicotinamide + beta-D-Ribofuranose + H+  (cytosol)
   Genes: gva:HMPREF0424_0319 or gva:HMPREF0424_0577

4. Nicotinamidase, EC 3.5.1.19, 3.5.1.4
   H2O + Nicotinamide <-> Niacin + NH3  (cytosol)
   Genes: tch:CHITON_0757 or tep:TepRe1_1603

5. Nicotinate Phosphoribosyltransferase, EC 2.4.2.11
   PPi + Nicotinate ribonucleotide <-> PRPP + Niacin  (cytosol)
   Genes: gva:HMPREF0424_0330 or aaxa:NCTC10138_01451

6. Atp:Nicotinamide-Nucleotide Adenylyltransferase, Nucleus, EC 2.7.7.1, 2.7.7.18
   ATP + Nicotinamide ribonucleotide <-> NAD + PPi  (cytosol)
   Genes: gva:HMPREF0424_1016 or ssan:NX02_26605 or mul:MUL_3692

7. Nicotinamide-D-ribonucleotide amidohydrolase, EC 3.5.1.42
   H2O + Nicotinamide ribonucleotide <-> NH3 + Nicotinate ribonucleotide  (cytosol)
   Genes: gva:HMPREF0424_1022

8. Nicotinate D-ribonucleotide phosphohydrolase, EC 3.1.3.5
   Nicotinate ribonucleotide + H2O -> Nicotinate D-ribonucleoside + Phosphate  (cytosol)
   Genes: bana:BARAN1_0251

9. Atp:Nicotinamide-Nucleotide Adenylyltransferase, Nucleus, EC 2.7.7.1, 2.7.7.18
   ATP + Nicotinate ribonucleotide -> PPi + Deamido-NAD  (cytosol)
   Genes: gva:HMPREF0424_1016 or ssan:NX02_26605 or mul:MUL_3692

10. Nad(+) Synthase (Glutamine-Hydrolysing), EC 6.3.5.1
   L-Glutamine + Deamido-NAD + H2O + ATP -> L-Glutamate + NAD + PPi + AMP + 2 H+  (cytosol)
   Genes: gva:HMPREF0424_0887

11. Deamino-NAD+ nucleotidohydrolase, EC 3.6.1.22, 3.6.1.9
   H2O + Deamido-NAD <-> AMP + 2 H+ + Nicotinate ribonucleotide  (cytosol)
   Genes: poc:NCTC13071_01717

12. Rxnbwi-19.X, EC 2.7.1.23
   ATP + NAD <-> NADP + ADP + H+  (cytosol)
   Genes: gva:HMPREF0424_0680